Cell wall biosynthesis in Enterococcus sp GMD2E
Subsystem of AGORA2 Enterococcus sp GMD2E, a genome-scale metabolic model of Enterococcus sp GMD2E, version 2.01. It holds 47 reactions and 23 genes.

reaction | equation | compartment | EC | gene rule | PMID
CDP-glycerol polyglycerophosphate glycerophosphotransferase | N-Acetyl-beta-D-mannosaminyl-1,4-N-acetyl-D- glucosaminyldiphosphoundecaprenol + 45 CDPglycerol ⇌ 45 CMP + 45 proton + Prenol-45n teichoic acid | cytosol | - | - | -
D-alanine-polyphosphoribitol ligase | 45 D-alanine + 45 ATP + Prenol-45n teichoic acid → 45 AMP + 45 Water + 45 Diphosphate + Prenol-45n teichoic acid-alanine substituted | cytosol | - | GMD2E_RS17580 and GMD2E_RS17585 and GMD2E_RS17590 and (GMD2E_RS17570 or GMD2E_RS17575) | -
Teichoic acid D-alanine substituted export | Peptidoglycan polymer (n-1 subunits) + Prenol-45n teichoic acid-alanine substituted ⇌ glycerol teichoic acid (n=45), linked, D-ala substituted + Undecaprenyl phosphate | cytosol | - | (GMD2E_RS12610 or GMD2E_RS18005) and GMD2E_RS18000 | -
UDP-N-acetylglucosamine:undecaprenylphosphate N-acetylglucosamine -1-phosphate transferase | UDP-N-acetyl-alpha-D-glucosamine(2-) + Undecaprenyl phosphate → UMP + Undecaprenyl diphospho N-acetyl-glucosamine | cytosol | 2.7.8.33 | GMD2E_RS17950 | -
Minor teichoic acid synthesis (n=30) | Water + 30 UDP-N-acetyl-D-galactosamine(2-) + 30 UDPglucose ⇌ minor teichoic acid (acetylgalactosamine glucose phosphate, n=30) + 30 UDP + 30 UMP | cytosol | - | - | -
phospho-N-acetylmuramoyl-pentapeptide-transferase (gamma-glutamate) | UDP-N-acetylmuramoyl-L-alanyl-gamma-D-glutamyl-L-lysyl-D-alanyl-D-alanine + Undecaprenyl phosphate → Undecaprenyl-diphospho-N-acetylmuramoyl-L-alanyl-gamma-D-glutamyl-L-lysyl-D-alanyl-D-alanine + UMP | cytosol | 2.7.8.13 | GMD2E_RS17785 | -
UDP-N-acetylglucosamine-N-acetylmuramyl-(pentapeptide)pyrophosphoryl-undecaprenol N-acetylglucosamine transferase | Undecaprenyl-diphospho-N-acetylmuramoyl-L-alanyl-gamma-D-glutamyl-L-lysyl-D-alanyl-D-alanine + UDP-N-acetyl-alpha-D-glucosamine(2-) → proton + Undecaprenyl-diphospho-N-acetylmuramoyl-(N-acetylglucosamine)-L-alanyl-gamma-D-glutamyl-L-lysyl-D-alanyl-D-alanine + UDP | cytosol | 2.4.1.227 | GMD2E_RS17795 | -
glutamine synthetase (uaaGgla) | ATP + Ammonium + Undecaprenyl-diphospho-N-acetylmuramoyl-(N-acetylglucosamine)-L-alanyl-gamma-D-glutamyl-L-lysyl-D-alanyl-D-alanine → ADP + proton + hydrogenphosphate + Undecaprenyl-diphospho-N-acetylmuramoyl-(N-acetylglucosamine)-L-alanyl-D-isoglutaminyl-L-lysyl-D-alanyl-D-alanine | cytosol | 6.3.1.2 | GMD2E_RS20380 | -
phospho-N-acetylmuramoyl-pentapeptide-transferase (meso-2,6-diaminopimelate) | Undecaprenyl phosphate + UDP-N-acetylmuramoyl-L-alanyl-D-glutamyl-meso-2,6-diaminopimeloyl-D-alanyl-D-alanine → Undecaprenyl-diphospho-N-acetylmuramoyl-L-alanyl-D-glutamyl-meso-2,6-diaminopimeloyl-D-alanyl-D-alanine + UMP | cytosol | 2.7.8.13 | GMD2E_RS17785 | -
UDP-N-acetylglucosamine-N-acetylmuramyl-(pentapeptide)pyrophosphoryl-undecaprenol N-acetylglucosamine transferase | UDP-N-acetyl-alpha-D-glucosamine(2-) + Undecaprenyl-diphospho-N-acetylmuramoyl-L-alanyl-D-glutamyl-meso-2,6-diaminopimeloyl-D-alanyl-D-alanine → proton + Undecaprenyl-diphospho-N-acetylmuramoyl-(N-acetylglucosamine)-L-ala-D-glu-meso-2,6-diaminopimeloyl-D-ala-D-ala + UDP | cytosol | 2.4.1.227 | GMD2E_RS17795 | -
glutamine synthetase (uaagmda) | ATP + Ammonium + Undecaprenyl-diphospho-N-acetylmuramoyl-(N-acetylglucosamine)-L-ala-D-glu-meso-2,6-diaminopimeloyl-D-ala-D-ala → ADP + proton + hydrogenphosphate + Undecaprenyl-diphospho-N-acetylmuramoyl-(N-acetylglucosamine)-L-alanyl-D-glutaminyl-meso-2,6-diaminopimeloyl-D-alanyl-D-alanine | cytosol | 6.3.1.2 | GMD2E_RS20380 | -
Peptidoglycan subunit synthesis | Peptidoglycan polymer (n-1 subunits) + proton + Undecaprenyl-diphospho-N-acetylmuramoyl-(N-acetylglucosamine)-L-ala-D-glu-meso-2,6-diaminopimeloyl-D-ala-D-ala → Peptidoglycan polymer (n subunits) + Carbon dioxide + Undecaprenyl diphosphate | cytosol | - | GMD2E_RS22040 or GMD2E_RS23345 | -
undecaprenyl-diphosphatase | Water + Undecaprenyl diphosphate → proton + hydrogenphosphate + Undecaprenyl phosphate | cytosol | 3.6.1.27 | GMD2E_RS20180 | -
Teichoic acid glucose substituted export | Peptidoglycan polymer (n-1 subunits) + Prenol-45n teichoic acid-glucose substituted ⇌ glycerol teichoic acid (n=45), linked, glucose substituted + Undecaprenyl phosphate | cytosol | - | GMD2E_RS18000 and (GMD2E_RS18005 or GMD2E_RS12610) | -
Teichoic acid unsubstituted export | Peptidoglycan polymer (n-1 subunits) + Prenol-45n teichoic acid ⇌ glycerol teichoic acid (n=45), linked, unsubstituted + Undecaprenyl phosphate | cytosol | - | GMD2E_RS18000 and (GMD2E_RS18005 or GMD2E_RS12610) | -
Polyglycerol-phosphate alpha-glucosyltransferase | Prenol-45n teichoic acid + 45 UDPglucose ⇌ 45 proton + Prenol-45n teichoic acid-glucose substituted + 45 UDP | cytosol | - | - | -
glucosamine-1-phosphate N-acetyltransferase | Acetyl-CoA + D-Glucosamine 1-phosphate → N-Acetyl-D-glucosamine 1-phosphate + Coenzyme A + proton | cytosol | 2.3.1.157 | GMD2E_RS14245 and GMD2E_RS14245 | -
glutamine synthetase (uaaAgld) | ATP + Ammonium + Undecaprenyl-diphospho-N-acetylmuramoyl-(N-acetylglucosamine)-L-alanyl-D-glutamyl-L-lysyl-D-alanyl-D-alanine → ADP + proton + hydrogenphosphate + Undecaprenyl-diphospho-N-acetylmuramoyl-(N-acetylglucosamine)-L-alanyl-D-glutaminyl-L-lysyl-D-alanyl-D-alanine | cytosol | 6.3.1.2 | GMD2E_RS20380 | -
Hexadecanoyl(palmitoyl)-glycerol-3-phosphate O-acyltransferase | Glycerol 3-phosphate + fa6coa,Iso-C16:0 CoA Isohexadecanoyl-CoA ⇌ 1-hexadecanoyl-sn-glycerol 3-phosphate + Coenzyme A | cytosol | - | GMD2E_RS18555 and GMD2E_RS14990 | -
phosphoglucosamine mutase | D-Glucosamine 1-phosphate ⇌ D-Glucosamine 6-phosphate | cytosol | 5.4.2.10 | GMD2E_RS19380 | -
Stearoyl-glycerol-3-phosphate O-acyltransferase | Glycerol 3-phosphate + Stearoyl-CoA (n-C18:0CoA) → 1-octadecanoyl-sn-glycerol 3-phosphate + Coenzyme A | cytosol | - | GMD2E_RS14990 and GMD2E_RS18555 | -
Tetradecanoyl-CoA(myristoyl)-glycerol-3-phosphate O-acyltransferase | Glycerol 3-phosphate + Tetradecanoyl-CoA (n-C14:0CoA) ⇌ 1-tetradecanoyl-sn-glycerol 3-phosphate + Coenzyme A | cytosol | - | GMD2E_RS18555 and GMD2E_RS14990 | -
DTDP-4-Dehydrorhamnose 3, 5-Epimerase | dTDP-4-dehydro-6-deoxy-alpha-D-glucose(2-) → dTDP-4-dehydro-6-deoxy-L-mannose(2-) | cytosol | 5.1.3.13 | GMD2E_RS17975 | -
Myristoyl-lipoteichoic acid synthesis n=24 unlinked D-alanine substituted | 24 D-alanine + 24 ATP + Myristoyllipoteichoic acid (n=24), linked, unsubstituted → 24 AMP + 24 Water + Myristoyllipoteichoic acid (n=24), linked, D-alanine substituted + 24 Diphosphate | cytosol | - | GMD2E_RS17590 | -
Palmitoyl-lipoteichoic acid synthesis n=24 unlinked D-alanine substituted | 24 D-alanine + 24 ATP + Palmitoyllipoteichoic acid (n=24), linked, unsubstituted → 24 AMP + 24 Water + Palmitoyllipoteichoic acid (n=24), linked, D-alanine substituted + 24 Diphosphate | cytosol | - | GMD2E_RS17590 | -
Stearoyl-lipoteichoic acid synthesis n=24 unlinked D-alanine substituted | 24 D-alanine + 24 ATP + Stearoyllipoteichoic acid (n=24), linked, unsubstituted → 24 AMP + 24 Water + 24 Diphosphate + Stearoyllipoteichoic acid (n=24), linked, D-alanine substituted | cytosol | - | GMD2E_RS17590 | -
Anteisopentadecanoyl-lipoteichoic acid synthesis n=24 unlinked D-alanine substituted | Anteisopentadecanoyllipoteichoic acid (n=24), linked, unsubstituted + 24 D-alanine + 24 ATP → Anteisopentadecanoyllipoteichoic acid (n=24), linked, D-alanine substituted + 24 AMP + 24 Water + 24 Diphosphate | cytosol | - | GMD2E_RS17590 | -
Anteisoheptadecanoyl-lipoteichoic acid synthesis n=24 unlinked D-alanine substituted | Anteisoheptadecanoyllipoteichoic acid (n=24), linked, unsubstituted + 24 D-alanine + 24 ATP → Anteisoheptadecanoyllipoteichoic acid (n=24), linked, D-alanine substituted + 24 AMP + 24 Water + 24 Diphosphate | cytosol | - | GMD2E_RS17590 | -
Isotetradecanoyl-lipoteichoic acid synthesis n=24 unlinked D-alanine substituted | 24 D-alanine + 24 ATP + Isotetradecanoyllipoteichoic acid (n=24), linked, unsubstituted → 24 AMP + 24 Water + Isotetradecanoyllipoteichoic acid (n=24), linked, D-alanine substituted + 24 Diphosphate | cytosol | - | GMD2E_RS17590 | -
Isopentadecanoyl-lipoteichoic acid synthesis n=24 unlinked D-alanine substituted | 24 D-alanine + 24 ATP + Isopentadecanoyllipoteichoic acid (n=24), linked, unsubstituted → 24 AMP + 24 Water + Isopentadecanoyllipoteichoic acid (n=24), linked, D-alanine substituted + 24 Diphosphate | cytosol | - | GMD2E_RS17590 | -
Isohexadecanoyl-lipoteichoic acid synthesis n=24 unlinked D-alanine substituted | 24 D-alanine + 24 ATP + Isohexadecanoyllipoteichoic acid (n=24), linked, unsubstituted → 24 AMP + 24 Water + Isohexadecanoyllipoteichoic acid (n=24), linked, D-alanine substituted + 24 Diphosphate | cytosol | - | GMD2E_RS17590 | -
Isoheptadecanoyl-lipoteichoic acid synthesis n=24 unlinked D-alanine substituted | 24 D-alanine + 24 ATP + Isoheptadecanoyllipoteichoic acid (n=24), linked, unsubstituted → 24 AMP + 24 Water + Isoheptadecanoyllipoteichoic acid (n=24), linked, D-alanine substituted + 24 Diphosphate | cytosol | - | GMD2E_RS17590 | -
myristoyl-lipoteichoic acid synthesis (n=24), linked, N-acetylglucosamine substituted | Myristoyllipoteichoic acid (n=24), linked, unsubstituted + 24 UDP-N-acetyl-alpha-D-glucosamine(2-) ⇌ 24 proton + Myristoyllipoteichoic acid (n=24), linked, N-acetyl-D-glucosamine + 24 UDP | cytosol | 2.7.8.- | GMD2E_RS17950 | -
palmitoyl-lipoteichoic acid synthesis (n=24), linked, N-acetylglucosamine substituted | Palmitoyllipoteichoic acid (n=24), linked, unsubstituted + 24 UDP-N-acetyl-alpha-D-glucosamine(2-) ⇌ 24 proton + Palmitoyllipoteichoic acid (n=24), linked, N-acetyl-D-glucosamine + 24 UDP | cytosol | 2.7.8.- | GMD2E_RS17950 | -
stearoyl-lipoteichoic acid synthesis (n=24), linked, N-acetylglucosamine substituted | Stearoyllipoteichoic acid (n=24), linked, unsubstituted + 24 UDP-N-acetyl-alpha-D-glucosamine(2-) ⇌ 24 proton + Stearoyllipoteichoic acid (n=24), linked, N-acetyl-D-glucosamine + 24 UDP | cytosol | 2.7.8.- | GMD2E_RS17950 | -
anteisopentadecanoyl-lipoteichoic acid synthesis (n=24), linked, N-acetylglucosamine substituted | Anteisopentadecanoyllipoteichoic acid (n=24), linked, unsubstituted + 24 UDP-N-acetyl-alpha-D-glucosamine(2-) ⇌ Anteisopentadecanoyllipoteichoic acid (n=24), linked, N-acetyl-D-glucosamine + 24 proton + 24 UDP | cytosol | 2.7.8.- | GMD2E_RS17950 | -
anteisoheptadecanoyl-lipoteichoic acid synthesis (n=24), linked, N-acetylglucosamine substituted | Anteisoheptadecanoyllipoteichoic acid (n=24), linked, unsubstituted + 24 UDP-N-acetyl-alpha-D-glucosamine(2-) ⇌ Anteisoheptadecanoyllipoteichoic acid (n=24), linked, N-acetyl-D-glucosamine + 24 proton + 24 UDP | cytosol | 2.7.8.- | GMD2E_RS17950 | -
isotetradecanoyl-lipoteichoic acid synthesis (n=24), linked, N-acetylglucosamine substituted | Isotetradecanoyllipoteichoic acid (n=24), linked, unsubstituted + 24 UDP-N-acetyl-alpha-D-glucosamine(2-) ⇌ 24 proton + Isotetradecanoyllipoteichoic acid (n=24), linked, N-acetyl-D-glucosamine + 24 UDP | cytosol | 2.7.8.- | GMD2E_RS17950 | -
isopentadecanoyl-lipoteichoic acid synthesis (n=24), linked, N-acetylglucosamine substituted | Isopentadecanoyllipoteichoic acid (n=24), linked, unsubstituted + 24 UDP-N-acetyl-alpha-D-glucosamine(2-) ⇌ 24 proton + Isopentadecanoyllipoteichoic acid (n=24), linked, N-acetyl-D-glucosamine + 24 UDP | cytosol | 2.7.8.- | GMD2E_RS17950 | -
isohexadecanoyl-lipoteichoic acid synthesis (n=24), linked, N-acetylglucosamine substituted | Isohexadecanoyllipoteichoic acid (n=24), linked, unsubstituted + 24 UDP-N-acetyl-alpha-D-glucosamine(2-) ⇌ 24 proton + Isohexadecanoyllipoteichoic acid (n=24), linked, N-acetyl-D-glucosamine + 24 UDP | cytosol | 2.7.8.- | GMD2E_RS17950 | -
isoheptadecanoyl-lipoteichoic acid synthesis (n=24), linked, N-acetylglucosamine substituted | Isoheptadecanoyllipoteichoic acid (n=24), linked, unsubstituted + 24 UDP-N-acetyl-alpha-D-glucosamine(2-) ⇌ 24 proton + Isoheptadecanoyllipoteichoic acid (n=24), linked, N-acetyl-D-glucosamine + 24 UDP | cytosol | 2.7.8.- | GMD2E_RS17950 | -
UDP-N-acetylenolpyruvoylglucosamine reductase | proton + Nicotinamide adenine dinucleotide phosphate - reduced + UDP-N-acetyl-3-O-(1-carboxyvinyl)-D-glucosamine → Nicotinamide adenine dinucleotide phosphate + UDP-N-acetylmuramate | cytosol | 1.1.1.158 | - | -
UDP-N-acetylmuramoyl-L-alanine synthetase | L-alanine + ATP + UDP-N-acetylmuramate → ADP + proton + hydrogenphosphate + UDP-N-acetylmuramoyl-L-alanine | cytosol | 6.3.2.8 | GMD2E_RS17250 | -
UDP-N-acetylmuramoyl-L-alanyl-D-glutamate synthetase | ATP + D-Glutamate + UDP-N-acetylmuramoyl-L-alanine → ADP + proton + hydrogenphosphate + UDP-N-acetylmuramoyl-L-alanyl-D-glutamate | cytosol | 6.3.2.9 | GMD2E_RS17790 | -
UDP-N-acetylmuramoyl-L-alanyl-D-glutamyl-meso-2,6-diaminopimelate synthetase | meso-2,6-Diaminoheptanedioate + ATP + UDP-N-acetylmuramoyl-L-alanyl-D-glutamate → ADP + proton + hydrogenphosphate + UDP-N-acetylmuramoyl-L-alanyl-D-gamma-glutamyl-meso-2,6-diaminopimelate | cytosol | 6.3.2.13 | - | -
UDP-N-acetylmuramoyl-L-alanyl-D-glutamyl-meso-2,6-diaminopimeloyl-D-alanyl-D-alanine synthetase | D-Alanyl-D-alanine + ATP + UDP-N-acetylmuramoyl-L-alanyl-D-gamma-glutamyl-meso-2,6-diaminopimelate → ADP + proton + hydrogenphosphate + UDP-N-acetylmuramoyl-L-alanyl-D-glutamyl-meso-2,6-diaminopimeloyl-D-alanyl-D-alanine | cytosol | 6.3.2.15 | - | -
Undecaprenyl diphosphate synthase | Farnesyl diphosphate + 8 Isopentenyl diphosphate → 8 Diphosphate + Undecaprenyl diphosphate | cytosol | 2.5.1.31 | GMD2E_RS19940 | -

Genes: GMD2E_RS17950, GMD2E_RS17580, GMD2E_RS17585, GMD2E_RS17590, GMD2E_RS17570, GMD2E_RS17575, GMD2E_RS14245, GMD2E_RS20380, GMD2E_RS18555, GMD2E_RS14990, GMD2E_RS17785, GMD2E_RS22040, GMD2E_RS23345, GMD2E_RS19380, GMD2E_RS17975, GMD2E_RS12610, GMD2E_RS18005, GMD2E_RS18000, GMD2E_RS17795, GMD2E_RS17790, GMD2E_RS17250, GMD2E_RS20180, GMD2E_RS19940